One subsystem of AGORA 1.03 Bifidobacterium coryneforme DSM 20216, a genome-scale metabolic model of Bifidobacterium coryneforme DSM 20216: 16 reactions and 12 genes.

1. N-acetylornithine carbamoyltransferase
   N(2)-acetyl-L-ornithine + Carbamoyl phosphate -> N-Acetyl-L-citrulline + phosphate  (cytosol)
   Genes: g.244860.CDS.94

2. acetylornithine transaminase, EC 2.6.1.11
   N(2)-acetyl-L-ornithine + 2-Oxoglutarate <-> 2-acetamido-5-oxopentanoate + L-glutamate(1-)  (cytosol)
   Genes: g.244860.CDS.949

3. glutamate 5-kinase, EC 2.7.2.11
   ATP + L-glutamate(1-) -> ADP + L-Glutamate 5-phosphate  (cytosol)
   Genes: g.244860.CDS.1013

4. Glutamate-5-semialdehyde dehydrogenase, reversible
   L-Glutamate 5-phosphate + H+ + NADPH <-> L-Glutamate 5-semialdehyde + NADP+ + phosphate  (cytosol)
   Genes: g.244860.CDS.34

5. ornithine transacetylase, EC 2.3.1.35
   N(2)-acetyl-L-ornithine + L-glutamate(1-) <-> N-acetyl-L-glutamate(2-) + Ornithine  (cytosol)
   Genes: g.244860.CDS.119

6. acetylglutamate kinase, EC 2.7.2.8
   N-acetyl-L-glutamate(2-) + ATP -> N-acetyl-L-gamma-glutamyl phosphate(3-) + ADP  (cytosol)
   Genes: g.244860.CDS.56 or g.244860.CDS.56

7. putative succinylornthine synthesis (hypothetical reaction)
   Ornithine + Succinate -> H2O + N2-Succinyl-L-ornithine  (cytosol)

8. N-succinyl-L-ornithine transcarbamylase
   Carbamoyl phosphate + N2-Succinyl-L-ornithine -> phosphate + N-succinyl-L-citrulline  (cytosol)

9. N-succinyl-L-citrulline desuccinylase (spontaneous)
   H2O + N-succinyl-L-citrulline -> L-citrulline + H+ + Succinate  (cytosol)

10. L-Erythro-4-Hydroxyglutamate:2-Oxoglutarate Aminotransferase, EC 2.6.1.23
   2-Oxoglutarate + erythro-4-hydroxy-L-glutamate(1-) -> 4-hydroxy-2-oxoglutarate(2-) + L-glutamate(1-)  (cytosol)
   Genes: g.244860.CDS.1103

11. 2-dehydro-3-deoxy-phosphogluconate aldolase, EC 4.1.3.16, 4.1.3.42
   4-hydroxy-2-oxoglutarate(2-) <-> glyoxylate + pyruvate  (cytosol)
   Genes: (g.244860.CDS.1284 and g.244860.CDS.1284) or g.244860.CDS.1284

12. gamma-glutamyl-gamma aminobutyric acid dehydrogenase, EC 1.2.1.-
   gamma-glutamyl-gamma-butyraldehyde + H2O + NADP+ <-> gamma-glutamyl-gamma aminobutyric acid + 2 H+ + NADPH  (cytosol)
   Genes: g.244860.CDS.1218

13. Gamma-glutamyl-gamma aminobutyric acid dehydrogenase, NAD
   gamma-glutamyl-gamma-butyraldehyde + H2O + NAD+ <-> gamma-glutamyl-gamma aminobutyric acid + 2 H+ + NADH  (cytosol)
   Genes: g.244860.CDS.1218

14. methylthioadenosine nucleosidase, EC 3.2.2.16, 3.2.2.9
   5-Methylthioadenosine + H2O -> 5-Methylthio-D-ribose + Adenine  (cytosol)
   Genes: (g.244860.CDS.1264 or g.244860.CDS.1068) and (g.244860.CDS.1264 or g.244860.CDS.1068)

15. L-ProlineNADP+ 5-oxidoreductase
   NADP+ + L-proline <-> 1-Pyrroline-5-carboxylate + 2 H+ + NADPH  (cytosol)
   Genes: g.244860.CDS.791

16. L-ProlineNAD+ 5-Oxidoreductase, EC 1.5.1.2, 1.5.99.8
   NAD+ + L-proline -> 1-Pyrroline-5-carboxylate + 2 H+ + NADH  (cytosol)
   Genes: g.244860.CDS.791

Subsystem: Arginine and proline metabolism